One subsystem of Cecum.out.p_ctg.gfa.seq.fa.len.circular.fa.009 (ParkinsonLab/ChickenGIT_modeling), a genome-scale metabolic model of an organism or community that the file does not name: 4 reactions and 1 gene.

- D-fructose-1,6-bisphosphate ⇌ Glycerone-phosphate + Glyceraldehyde3-phosphate in the cytosol. D-fructose-1,6-bisphosphate D-glyceraldehyde-3-phosphate-lyase (glycerone-phosphate-forming) (EC 4.1.2.13, 4.1.2.7), encoded by Cecum_out_p_ctg_gfa_seq_fa_len_circular__1619947_1620879.
- Sedoheptulose 1,7-bisphosphate ⇌ Glycerone-phosphate + D-Erythrose4-phosphate in the cytosol. Sedoheptulose 1,7-bisphosphate D-glyceraldehyde-3-phosphate-lyase (EC 4.1.2.13, 4.1.2.7), encoded by Cecum_out_p_ctg_gfa_seq_fa_len_circular__1619947_1620879.
- D-fructose-1-phosphate ⇌ Glycerone-phosphate + D-Glyceraldehyde in the cytosol. D-Fructose 1-phosphate D-glyceraldehyde-3-phosphate-lyase (EC 4.1.2.13, 4.1.2.7), encoded by Cecum_out_p_ctg_gfa_seq_fa_len_circular__1619947_1620879.
- 1,6-di-O-phosphonato-beta-D-fructofuranose ⇌ Glycerone-phosphate + Glyceraldehyde3-phosphate in the cytosol. beta-D-fructose-1,6-bisphosphate D-glyceraldehyde-3-phosphate-lyase (glycerone-phosphate-forming) (EC 4.1.2.13, 4.1.2.7), encoded by Cecum_out_p_ctg_gfa_seq_fa_len_circular__1619947_1620879.

Subsystem: sedoheptulose bisphosphate bypass